Lahtvee2016 - Automatically generated model for S. cerevisiae - etoh60_2 (BioModels MODEL1511100007): genome-scale metabolic model of Saccharomyces cerevisiae

The model has 966 reactions, 1242 metabolites and 0 genes. Metabolites by compartment: cytosol 887, boundary 132, extracellular 131, mitochondria 92.

Subsystems (reactions, genes):
- Xchange reactions: 260, 0
- Transport, extracellular: 89, 0
- Salvage pathways: 54, 0
- Fatty acid biosynthesis: 49, 0
- Transport, mitochondrial: 45, 0
- Cytosolic fatty acid synthesis: 40, 0
- Phenylalanine, tyrosine, and tryptophan biosynthesis (aromatic amino acids): 31, 0
- Sterol biosynthesis: 30, 0
- Phospholipid biosynthesis: 23, 0
- Pyrimidine metabolism: 23, 0
- Purine metabolism: 21, 0
- Sphingoglycolipid metabolism: 20, 0
- Glycine, serine, and threonine metabolism: 18, 0
- Glycolysis / Gluconeogenesis: 16, 0
- Oxidative phosphorylation: 14, 0
- Nucleotide Salvage Pathway: 13, 0
- Branched chain amino acid metabolism (valine, leucine, and isoleucine): 11, 0
- Glutamate metabolism (aminosugars metabolism): 11, 0
- Glycerol metabolism (glycerolipid metabolism): 11, 0
- Arginine metabolism: 10, 0
- Citrate cycle (TCA cycle): 10, 0
- Pantothenate and CoA metabolism: 10, 0
- Pentose phosphate pathway: 10, 0
- For modelling purposes: 10, 0
- Cysteine metabolism: 9, 0
- Histidine metabolism: 9, 0
- Transport, Extracellular: 9, 0
- Lysine metabolism: 8, 0
- Pyruvate metabolism: 8, 0
- Proline biosynthesis: 7, 0
- Alanine and aspartate metabolism: 5, 0
- Fructose and mannose metabolism: 5, 0
- Other: 5, 0
- Anaplerotic reactions: 4, 0
- Methionine metabolism: 4, 0
- NAD biosynthesis: 4, 0
- One carbon pool by folate: 4, 0
- Phospholipid Biosynthesis: 4, 0
- Trehalose metabolism: 4, 0
- Complex Alcohol Metabolism: 3, 0
- Folate metabolism: 3, 0
- Histidine biosynthesis: 3, 0
- Riboflavin metabolism: 3, 0
- Thiamine (vitamin B1) metabolism: 3, 0
- Citric Acid Cycle: 2, 0
- Galactose metabolism: 2, 0
- Glutathione metabolism: 2, 0
- Glycogen metabolism: 2, 0
- Glycoprotein metabolism: 2, 0
- Nicotinic acid synthesis from TRP: 2, 0
- Phospholipid Metabolism: 2, 0
- Pyridoxine (vitamin B6) metabolism: 2, 0
- Starch and sucrose metabolism: 2, 0
- Transport, Mitochondrial: 2, 0
- Aminosugars metabolism: 1, 0
- Arginine and Proline Metabolism: 1, 0
- Asparagine metabolism: 1, 0
- BI: 1, 0
- Glycerolipid Metabolism: 1, 0
- Glycine, serine and threonine metabolism: 1, 0
- Metabolism of other sugars: 1, 0
- Methionine Metabolism: 1, 0
- Mitochondrial type II fatty acid synthase: 1, 0
- Other Amino Acid Metabolism: 1, 0
- Purine and Pyrimidine Biosynthesis: 1, 0
- Tyrosine, Tryptophan, and Phenylalanine Metabolism: 1, 0
- Pantothenate and CoA biosynthesis: 1, 0

Biomass reaction Biomass production, carbon limited: 0.003587 dAMP + 0.002432 dGMP + 0.051 AMP + 0.051 GMP + 0.003587 dTMP + 59.276 ATP + 0.028 L-tryptophan + 0.023371 alpha,alpha-trehalose + 0.32518 glycine + 0.35734 L-alanine + 0.04288 L-cysteine + 0.25371 L-serine + 0.17152 L-aspartate + 0.17152 L-asparagine + 0.19653 L-threonine + 0.268 L-glutamine + 0.25728 L-valine + 0.050027 L-methionine + 0.12864 L-proline + 0.268 L-glutamate + 0.17152 L-isoleucine + 0.25014 L-leucine + 0.23942 L-lysine + 0.13579 L-arginine + 0.075041 L-histidine + 0.11435 L-phenylalanine + 0.096481 L-tyrosine + 0.067 UMP + 0.002432 dCMP + 0.05 CMP + 0.02 sulfate + 1.1358 1,3-beta-D-glucan + 0.51852 glycogen + 0.82099 mannan + lipids => 59.276 ADP + 59.305 phosphate + biomass

Biomass reaction Model-specific reaction, used to group lipid formation for biomass production (carbon limited): 1.5e-05 zymosterol + 0.000125 ergosta-5,7,22,24(28)-tetraen-3beta-ol + 0.005603 ergosterol + 9.6e-05 episterol + 0.000114 fecosterol + 5.6e-05 4,4-dimethylzymosterol + 3.2e-05 lanosterol + 0.002884 phosphatidylcholines + 0.001531 1-phosphatidyl-1D-myo-inositols + 0.000812 ergosterol-ester + 0.000781 triglycerides + 0.000697 phosphatidylethanolamines + 0.000373 phosphatidylserine + 0.000206 acyl acids + 6.6e-05 inositol-mannose-P-inositol-P-D-ceramide + 0.000351 inositol-mannose-P-inositol-P-P-ceramide => lipids